# Cardiolipin Biosynthesis CL(i-13:0/i-12:0/i-14:0/i-21:0) (SMP0057043, PW057964)

Organism: Homo sapiens
Category: Disease

## Description
Cardiolipin (CL) is an important component of the inner mitochondrial membrane where it constitutes about 20% of the total lipid composition. It is essential for the optimal function of numerous enzymes that are involved in mitochondrial energy metabolism. (Wikipedia) Cardiolipin biosynthesis occurs mainly in the mitochondria, but there also exists an alternative synthesis route for CDP-diacylglycerol that takes place in the endoplasmic reticulum. This second route may supplement this pathway. All membrane-localized enzymes are coloured dark green in the image. First, dihydroxyacetone phosphate (or glycerone phosphate) from glycolysis is used by the cytosolic enzyme glycerol-3-phosphate dehydrogenase [NAD(+)] to synthesize sn-glycerol 3-phosphate. Second, the mitochondrial outer membrane enzyme glycerol-3-phosphate acyltransferase esterifies an acyl-group to the sn-1 position of sn-glycerol 3-phosphate to form 1-acyl-sn-glycerol 3-phosphate (lysophosphatidic acid or LPA). Third, the enzyme 1-acyl-sn-glycerol-3-phosphate acyltransferase converts LPA into phosphatidic acid (PA or 1,2-diacyl-sn-glycerol 3-phosphate) by esterifying an acyl-group to the sn-2 position of the glycerol backbone. PA is then transferred to the inner mitochondrial membrane to continue cardiolipin synthesis. Fourth, magnesium-dependent phosphatidate cytidylyltransferase catalyzes the conversion of PA into CDP-diacylglycerol. Fifth, CDP-diacylglycerol--glycerol-3-phosphate 3-phosphatidyltransferase synthesizes phosphatidylglycerophosphate (PGP). Sixth, phosphatidylglycerophosphatase and protein-tyrosine phosphatase dephosphorylates PGP to form phosphatidylglycerol (PG). Last, cardiolipin synthase catalyzes the synthesis of cardiolipin by transferring a phosphatidyl group from a second CDP-diacylglycerol to PG. It requires a divalent metal cation cofactor. Newly synthesized cardiolipins undergo remodeling, a process carried out by the enzyme tafazzin. A mutated tafazzin gene disrupts this post-synthetic remodeling and causes Barth syndrome (BTHS), an X-linked human disease (PMID: 16973164). BTHS patients seem to lack acyl specificity and consequently, many potential cardiolipin species can exist (PMID: 16226238).

## Steps
1. NADH + Dihydroxyacetone phosphate + Hydrogen Ion => NAD + Glycerol 3-phosphate; enzyme: Glycerol-3-phosphate dehydrogenase [NAD(+)], cytoplasmic (GPD1)
2. Isotridecanoyl-CoA + Glycerol 3-phosphate => Coenzyme A + LPA(i-13:0/0:0); enzyme: Glycerol-3-phosphate acyltransferase 1, mitochondrial (GPAM)
3. LPA(i-13:0/0:0) + Isododecanoyl-CoA => Coenzyme A + PA(i-13:0/i-12:0); enzyme: 1-acyl-sn-glycerol-3-phosphate acyltransferase epsilon (AGPAT5)
4. Cytidine triphosphate + PA(i-13:0/i-12:0) => CDP-DG(i-13:0/i-12:0) + Pyrophosphate; enzyme: Phosphatidate cytidylyltransferase 2 (CDS2); EC 2.7.7.41
5. CDP-DG(i-13:0/i-12:0) + Glycerol 3-phosphate => Cytidine monophosphate + PGP(i-13:0/i-12:0); enzyme: CDP-diacylglycerol--glycerol-3-phosphate 3-phosphatidyltransferase, mitochondrial (PGS1); EC 2.7.8.5
6. Water + PGP(i-13:0/i-12:0) => PG(i-13:0/i-12:0) + Phosphate; enzyme: Phosphatidylglycerophosphatase and protein-tyrosine phosphatase 1 (PTPMT1)
7. CDP-DG(i-14:0/i-21:0) + PG(i-13:0/i-12:0) => Cytidine monophosphate + CL(i-13:0/i-12:0/i-14:0/i-21:0); enzyme: Cardiolipin synthase (CRLS1)

## Linked pathways
Glycolysis via Dihydroxyacetone phosphate

## Proteins
Phosphatidate cytidylyltransferase 2 (CDS2, O95674); Cardiolipin synthase (CRLS1, Q9UJA2); CDP-diacylglycerol--glycerol-3-phosphate 3-phosphatidyltransferase, mitochondrial (PGS1, Q32NB8); Glycerol-3-phosphate acyltransferase 1, mitochondrial (GPAM, Q9HCL2); Glycerol-3-phosphate dehydrogenase [NAD(+)], cytoplasmic (GPD1, P21695); Phosphatidylglycerophosphatase and protein-tyrosine phosphatase 1 (PTPMT1, Q8WUK0); 1-acyl-sn-glycerol-3-phosphate acyltransferase epsilon (AGPAT5, Q9NUQ2)

## Metabolites
CDP-DG(i-13:0/i-12:0); CDP-DG(i-14:0/i-21:0); CL(i-13:0/i-12:0/i-14:0/i-21:0); Coenzyme A; Cytidine monophosphate; Cytidine triphosphate; Dihydroxyacetone phosphate; Glycerol 3-phosphate; Hydrogen Ion; Isododecanoyl-CoA; Isotridecanoyl-CoA; LPA(i-13:0/0:0); NAD; NADH; PA(i-13:0/i-12:0); PG(i-13:0/i-12:0); PGP(i-13:0/i-12:0); Phosphate; Pyrophosphate; Water

## References
PMID 16678169, PMID 21173190, PMID 22409430, PMID 18238778, PMID 16460752, PMID 24549054, PMID 7772607, PMID 14702039, PMID 17974005